83332.12 (emmamglass/ProbioticsAndWomensHealth): Phenylalanine, tyrosine and tryptophan biosynthesis
Organism: Mycobacterium tuberculosis H37Rv
17 reactions and 22 genes.
The model file names no subsystems; reactions are grouped by the subsystem or pathway that their identifiers have in BiGG, VMH, KEGG or MetaCyc, so a group may be only a fragment of its pathway.
The model names genes by KEGG entries, such as mtu:Rv1611. These are probably homologs, not this organism's own genes.

1. 1-(2-Carboxyphenylamino)-1-deoxy-D-ribulose-5-phosphate, EC 4.1.1.48
   1-(2-carboxyphenylamino)-1-deoxyribulose 5-phosphate + H+ => Indoleglycerol phosphate + H2O + CO2  (cytosol)
   Genes: mtu:Rv1611

2. (1S,2R)-1-C-(Indol-3-Yl)Glycerol 3-Phosphate D-Glyceraldehyde-3-Phosphate-Lyase, EC 4.1.2.8, 4.2.1.20
   Indoleglycerol phosphate <=> indol + Glyceraldehyde3-phosphate  (cytosol)
   Genes: mte:CCDC5079_1490 or mtu:Rv1612

3. L-Serine hydro-lyase (adding indoleglycerol-phosphate), EC 4.2.1.122, 4.2.1.20
   L-Serine + indol => L-Tryptophan + H2O  (cytosol)
   Genes: mte:CCDC5079_1490 or mtu:Rv1612

4. Dahpsyn-Rxn.N, EC 2.5.1.54, 4.1.2.15
   H2O + Phosphoenolpyruvate + D-Erythrose4-phosphate => Phosphate + DAHP  (cytosol)
   Genes: mtu:Rv2178c or sacg:FDZ84_20980

5. 3-Dehydroquinate-Synthase-Rxn.D, EC 4.2.3.4
   DAHP => 5-Dehydroquinate + Phosphate  (cytosol)
   Genes: mtu:Rv2538c

6. 3-DEHYDROQUINATE-DEHYDRATASE-RXN, EC 4.2.1.10
   5-Dehydroquinate <=> 3-Dehydroshikimate + H2O  (cytosol)
   Genes: mtu:Rv2537c

7. Shikimate 5-Dehydrogenase, EC 1.1.1.25, 1.1.1.282
   Shikimate + NADP <=> NADPH + H+ + 3-Dehydroshikimate  (cytosol)
   Genes: mtu:Rv2552c or ptp:RCA23_c30470

8. L-Arogenate hydro-lyase (decarboxylating), EC 4.2.1.51, 4.2.1.91
   Pretyrosine + H+ => H2O + CO2 + L-Phenylalanine  (cytosol)
   Genes: cun:Cul210932_2191 or mte:CCDC5079_3568 or mmes:MMSR116_04655

9. ATP:shikimate 3-phosphotransferase, EC 2.7.1.71
   ATP + Shikimate <=> ADP + H+ + 3-phosphoshikimate  (cytosol)
   Genes: mtu:Rv2539c

10. 3-Phosphoshikimate 1-Carboxyvinyltransferase, EC 2.5.1.19
   Phosphoenolpyruvate + 3-phosphoshikimate => 5-O--1-Carboxyvinyl-3-phosphoshikimate + Phosphate  (cytosol)
   Genes: mte:CCDC5079_2978

11. Chorismate Synthase, EC 4.2.3.5
   5-O--1-Carboxyvinyl-3-phosphoshikimate => Phosphate + Chorismate  (cytosol)
   Genes: mte:CCDC5079_2340

12. ANS, EC 4.1.3.27
   L-Glutamine + Chorismate => Pyruvate + L-Glutamate + H+ + Anthranilate  (cytosol)
   Genes: sen:SACE_5354 or mtu:Rv1609

13. ANPRT, EC 2.4.2.18
   Anthranilate + PRPP => N-5-phosphoribosyl-anthranilate + PPi + H+  (cytosol)
   Genes: daa:AKL17_1428 or mtu:Rv2192c

14. Chorismate Pyruvate-Lyase (Amino-Accepting; Anthranilate-Forming), EC 4.1.3.27
   NH3 + Chorismate => H2O + Pyruvate + H+ + Anthranilate  (cytosol)
   Genes: sen:SACE_5354 or mtu:Rv1609

15. Chorismate Mutase, EC 5.4.99.5
   Chorismate => Prephenate  (cytosol)
   Genes: mtur:CFBS_0998 or mtu:Rv1885c

16. Prephenate Dehydrogenase, EC 1.3.1.12
   Prephenate + NAD => NADH + CO2 + p-hydroxyphenylpyruvate  (cytosol)
   Genes: mbk:K60_038930

17. Prephenate Dehydratase, EC 4.2.1.51, 4.2.1.91
   H+ + Prephenate => H2O + CO2 + Phenylpyruvate  (cytosol)
   Genes: cun:Cul210932_2191 or mte:CCDC5079_3568 or mmes:MMSR116_04655